Fatty acid elongation (odd-chain) in Homo sapiens
Subsystem of blankName (saracardoso/Metabolic_Models), a genome-scale metabolic model of Homo sapiens. It holds 12 reactions and 15 genes.

1. MAR02259, EC 2.3.1.199
   H+ + heptadecanoyl-CoA + malonyl-CoA → 3-oxononadecanoyl-CoA + CO2 + CoA  (cytosol)
   Genes: ELOVL5 or ELOVL1 or ELOVL4 or ELOVL3 or ELOVL7 or ELOVL6 or ELOVL2
   Evidence: PMID 10479480

2. MAR02260, EC 1.1.1.330
   3-oxononadecanoyl-CoA + H+ + NADPH → 3-hydroxynonadecanoyl-CoA + NADP+  (cytosol)
   Genes: HSD17B12
   Evidence: PMID 10479480

3. MAR02261, EC 4.2.1.134
   3-hydroxynonadecanoyl-CoA → (2E)-nonadecenoyl-CoA + H2O  (cytosol)
   Genes: HACD3 or HIGD2A or HACD1 or HACD4 or HACD2
   Evidence: PMID 10479480

4. MAR02262, EC 1.3.1.93
   (2E)-nonadecenoyl-CoA + H+ + NADPH → NADP+ + nonadecanoyl-CoA  (cytosol)
   Genes: TECR or TECRL
   Evidence: PMID 10479480

5. MAR02263, EC 2.3.1.199
   H+ + malonyl-CoA + nonadecanoyl-CoA → 3-oxoheneicosanoyl-CoA + CO2 + CoA  (cytosol)
   Genes: ELOVL5 or ELOVL1 or ELOVL4 or ELOVL3 or ELOVL7 or ELOVL6 or ELOVL2
   Evidence: PMID 10479480

6. MAR02264, EC 1.1.1.330
   3-oxoheneicosanoyl-CoA + H+ + NADPH → 3-hydroxyheneicosanoyl-CoA + NADP+  (cytosol)
   Genes: HSD17B12
   Evidence: PMID 10479480

7. MAR02265, EC 4.2.1.134
   3-hydroxyheneicosanoyl-CoA → (2E)-heneicosenoyl-CoA + H2O  (cytosol)
   Genes: HACD3 or HIGD2A or HACD1 or HACD4 or HACD2
   Evidence: PMID 10479480

8. MAR02266, EC 1.3.1.93
   (2E)-heneicosenoyl-CoA + H+ + NADPH → heneicosanoyl-CoA + NADP+  (cytosol)
   Genes: TECR or TECRL
   Evidence: PMID 10479480

9. MAR02267, EC 2.3.1.199
   H+ + heneicosanoyl-CoA + malonyl-CoA → 3-oxotricosanoyl-CoA + CO2 + CoA  (cytosol)
   Genes: ELOVL5 or ELOVL1 or ELOVL4 or ELOVL3 or ELOVL7 or ELOVL6 or ELOVL2
   Evidence: PMID 10479480

10. MAR02268, EC 1.1.1.330
   3-oxotricosanoyl-CoA + H+ + NADPH → 3-hydroxytricosanoyl-CoA + NADP+  (cytosol)
   Genes: HSD17B12
   Evidence: PMID 10479480

11. MAR02269, EC 4.2.1.134
   3-hydroxytricosanoyl-CoA → (2E)-tricosenoyl-CoA + H2O  (cytosol)
   Genes: HACD3 or HIGD2A or HACD1 or HACD4 or HACD2
   Evidence: PMID 10479480

12. MAR02270, EC 1.3.1.93
   (2E)-tricosenoyl-CoA + H+ + NADPH → NADP+ + tricosanoyl-CoA  (cytosol)
   Genes: TECR
   Evidence: PMID 10479480